Phenylalanine, tyrosine and tryptophan biosynthesis in an organism or community that the file does not name
Subsystem of P1_A3 (Mvgnu/glyclact), a genome-scale metabolic model of an organism or community that the file does not name. It holds 3 reactions and 2 genes.
The model file names no subsystems; reactions are grouped by the subsystem or pathway that their identifiers have in BiGG, VMH, KEGG or MetaCyc, so a group may be only a fragment of its pathway.

- Chorismate + Ammonium → Anthranilate + H2O + H+ + Pyruvate in the cytosol. Anthranilate synthase 2 (EC 4.1.3.27), encoded by LPDLLENK_03153 and LPDLLENK_03154. KEGG R00985; MetaNetX MNXR95844.
- 3-(4-Hydroxyphenyl)pyruvate + H+ ⇌ 4-Hydroxyphenylacetaldehyde + CO2 in the cytosol. C4HP, no gene assigned.
- 3-Dehydroshikimate + H+ + NADH → NAD+ + Shikimate in the cytosol. SKDH_1, no gene assigned.

Genes: LPDLLENK_03153, LPDLLENK_03154